One subsystem of AGORA2 Escherichia coli 9 0111, a genome-scale metabolic model of Escherichia coli 9 0111, version 2.01: 13 reactions and 21 genes.

1. D-Glutamate hydro-lyase (cyclizing)
   D-Glutamate <-> 5-Oxo-D-proline + H2O  (cytosol)
   Genes: EC90111_RS17985

2. glutamate racemase, EC 5.1.1.3
   D-Glutamate <-> L-glutamate  (cytosol)
   Genes: 869686.4.3426.peg

3. 4-aminobutyrate transaminase, EC 2.6.1.19
   4-Aminobutanoate + 2-Oxoglutarate <-> L-glutamate + Succinic semialdehyde  (cytosol)
   Genes: EC90111_RS17380

4. L-Alanine Transaminase, EC 2.6.1.2
   2-Oxoglutarate + L-alanine <-> L-glutamate + Pyruvate  (cytosol)
   Genes: 869686.4.1151.peg

5. ATP:L-glutamate 1-phosphotransferase
   ATP + L-glutamate + H+ <-> ADP + L-Glutamyl 1-phosphate  (cytosol)
   Genes: WP_000111269.1 or EC90111_RS24010

6. Glutamine Synthetase, EC 6.3.1.2
   ATP + L-glutamate + Ammonium -> ADP + L-glutamine + H+ + phosphate  (cytosol)
   Genes: 869686.4.3029_18.peg

7. glutaminase, EC 1.4.1.13, 1.4.7.1, 3.5.1.2, 3.5.1.38, 4.3.3.6, 6.3.4.2, 6.3.5.2, 6.3.5.4, 6.3.5.5
   L-glutamine + H2O -> L-glutamate + Ammonium  (cytosol)
   Genes: 869686.4.3738.peg or 869686.4.5302.peg

8. Glutamate Decarboxylase, EC 4.1.1.15
   L-glutamate + H+ -> 4-Aminobutanoate + CO2  (cytosol)
   Genes: EC90111_RS10770 or (WP_032351353.1 or WP_000978616.1)

9. glutamate dehydrogenase (NADP), EC 1.4.1.4
   L-glutamate + H2O + NADP+ <-> 2-Oxoglutarate + H+ + NADPH + Ammonium  (cytosol)
   Genes: 869686.4.4994_8.peg

10. L-Glutamate:NADP+ oxidoreductase (transaminating), EC 1.4.1.13
   2 L-glutamate + NADP+ <-> 2-Oxoglutarate + L-glutamine + H+ + NADPH  (cytosol)
   Genes: (EC90111_RS18045 or EC90111_RS06305) and (EC90111_RS05375 or EC90111_RS06310)

11. glutamate synthase (NADH2), EC 1.4.1.13
   2-Oxoglutarate + L-glutamine + H+ + NADH -> 2 L-glutamate + NAD+  (cytosol)
   Genes: 869686.4.4508_1.peg or 869686.4.4509_2.peg or 869686.4.574_2.peg

12. 1-pyrroline-5-carboxylate dehydrogenase, EC 1.5.1.12
   1-Pyrroline-5-carboxylate + 2 H2O + NAD+ -> L-glutamate + H+ + NADH  (cytosol)
   Genes: EC90111_RS12580

13. 1-pyrroline-5-carboxylate dehydrogenase, EC 1.5.1.12
   L-Glutamate 5-semialdehyde + H2O + NAD+ -> L-glutamate + 2 H+ + NADH  (cytosol)
   Genes: EC90111_RS12580

Genes: EC90111_RS17380, 869686.4.1151.peg, WP_000111269.1, EC90111_RS24010, 869686.4.3029_18.peg, EC90111_RS10770, WP_032351353.1, WP_000978616.1, 869686.4.4994_8.peg, EC90111_RS17985, 869686.4.3738.peg, 869686.4.5302.peg, EC90111_RS18045, EC90111_RS06305, EC90111_RS05375, EC90111_RS06310, 869686.4.3426.peg, 869686.4.4508_1.peg, 869686.4.4509_2.peg, 869686.4.574_2.peg, EC90111_RS12580

Subsystem: Glutamate metabolism